Path2Models BMID000000140489: Linoleic acid metabolism
Organism: Cyclobacterium marinum (strain ATCC 25205 / DSM 745)
2 reactions and 6 genes.
The model assigns no subsystems; reactions are grouped by the KEGG pathway of their KEGG reaction, so a group may be only a fragment of its pathway. Arrows are two-way because the pipeline did not curate directions.

1. Linoleoyl-CoA,hydrogen-donor:oxygen oxidoreductase, EC 1.14.19.-, 1.14.19.3
   2 H2O + gamma-linolenate + an oxidized electron acceptor <=> AH2 + linoleate + dioxygen  (intracellular)
   Genes: Cycma_1461 or MetaCyc_GHDK_1168_MONOMER or MetaCyc_GHDK_1295_MONOMER or MetaCyc_GHDK_1470_MONOMER or MetaCyc_GHDK_5137_MONOMER

2. Phosphatidylcholine 2-acylhydrolase, EC 3.1.1.4
   linoleate + 1-acylglycerophosphocholine <=> a 1,2-diacyl-sn-glycero-3-phosphocholine + H2O  (intracellular)
   Genes: Cycma_4200